Pathway: Pyrimidine metabolism - Stenotrophomonas maltophilia R551-3
KEGG pathway smt00240
Organism: Stenotrophomonas maltophilia R551-3 (Prokaryotes > Bacteria > other Gammaproteobacteria > Stenotrophomonas)
Genes are placed on KEGG's reference pathway by orthology. The organism may not use every step.
Class: Metabolism > Nucleotide metabolism

Pyrimidine deoxyribonucleotide biosynthesis, UDP => dTTP (module M00938, complete in this genome)
Step 1: UDP => dUDP. dUDP + Thioredoxin disulfide + H2O <=> Thioredoxin + UDP (R02018, EC 1.17.4.1). Catalysed by ribonucleoside-diphosphate reductase alpha chain: Smal_0206, Smal_2296; ribonucleoside-diphosphate reductase beta chain: Smal_0207, Smal_2295.
Step 2: dUDP <=> dUTP. ATP + dUDP <=> ADP + dUTP (R02331, EC 2.7.4.6). Catalysed by nucleoside-diphosphate kinase: Smal_1656.
Step 3: dUTP => dUMP. dUTP + H2O <=> dUMP + Diphosphate (R02100, EC 3.6.1.23). Catalysed by dUTP diphosphatase: Smal_0285.
Step 4: dUMP => dTMP. dUMP + 5,10-Methylenetetrahydrofolate <=> Dihydrofolate + dTMP (R02101, EC 2.1.1.45). Catalysed by thymidylate synthase: Smal_0662.
Step 5: dTMP => dTDP. ATP + dTMP <=> ADP + dTDP (R02094, EC 2.7.4.9). Catalysed by dTMP kinase: Smal_0877.
Step 6: dTDP <=> dTTP. ATP + dTDP <=> ADP + dTTP (R02093, EC 2.7.4.6). Catalysed by nucleoside-diphosphate kinase: Smal_1656.

Pyrimidine ribonucleotide biosynthesis, UMP => UDP/UTP,CDP/CTP (module M00052, complete in this genome)
Step 1: UMP <=> UDP. ATP + UMP <=> ADP + UDP (R00158, EC 2.7.4.22). Catalysed by uridylate kinase: Smal_1263.
Step 2: UDP <=> UTP. ATP + UDP <=> ADP + UTP (R00156, EC 2.7.4.6). Catalysed by nucleoside-diphosphate kinase: Smal_1656.
Step 3: UTP => CTP. ATP + UTP + Ammonia <=> ADP + Orthophosphate + CTP (R00571, EC 6.3.4.2). Catalysed by CTP synthase: Smal_1448. Alternatively: ATP + UTP + L-Glutamine + H2O <=> ADP + Orthophosphate + CTP + L-Glutamate (R00573, EC 6.3.4.2). Catalysed by CTP synthase: Smal_1448.
Step 4: CTP <=> CDP. ATP + CDP <=> ADP + CTP (R00570, EC 2.7.4.6). Catalysed by nucleoside-diphosphate kinase: Smal_1656.

Deoxyribonucleotide biosynthesis, ADP/GDP/CDP/UDP => dATP/dGTP/dCTP/dUTP (module M00053, complete in this genome)
Step 1: ADP => dADP. dADP + Thioredoxin disulfide + H2O <=> Thioredoxin + ADP (R02017, EC 1.17.4.1). Catalysed by ribonucleoside-diphosphate reductase alpha chain: Smal_0206, Smal_2296; ribonucleoside-diphosphate reductase beta chain: Smal_0207, Smal_2295.
Step 2: dADP => dATP. ATP + dADP <=> ADP + dATP (R01137, EC 2.7.4.6). Catalysed by nucleoside-diphosphate kinase: Smal_1656.
Step 3: New starting compound: GDP => dGDP. dGDP + Thioredoxin disulfide + H2O <=> GDP + Thioredoxin (R02019, EC 1.17.4.1). Catalysed by ribonucleoside-diphosphate reductase alpha chain: Smal_0206, Smal_2296; ribonucleoside-diphosphate reductase beta chain: Smal_0207, Smal_2295.
Step 4: dGDP => dGTP. ATP + dGDP <=> ADP + dGTP (R01857, EC 2.7.4.6). Catalysed by nucleoside-diphosphate kinase: Smal_1656.
Step 5: New starting compound: CDP => dCDP. dCDP + Thioredoxin disulfide + H2O <=> Thioredoxin + CDP (R02024, EC 1.17.4.1). Catalysed by ribonucleoside-diphosphate reductase alpha chain: Smal_0206, Smal_2296; ribonucleoside-diphosphate reductase beta chain: Smal_0207, Smal_2295.
Step 6: dCDP <=> dCTP. ATP + dCDP <=> ADP + dCTP (R02326, EC 2.7.4.6). Catalysed by nucleoside-diphosphate kinase: Smal_1656.
Step 7: New starting compound: UDP => dUDP. Reaction R02018 (Smal_0206, Smal_2296, Smal_0207, Smal_2295), as in step 1 of module M00938.
Step 8: dUDP <=> dUTP. Reaction R02331 (Smal_1656), as in step 2 of module M00938.

De novo pyrimidine biosynthesis, glutamine (+ PRPP) => UMP (module M00051, partly present)
Step 1: L-Glutamine => Carbamoyl phosphate. 2 ATP + L-Glutamine + HCO3- + H2O <=> 2 ADP + Orthophosphate + L-Glutamate + Carbamoyl phosphate (R00575, EC 6.3.5.5). Catalysed by carbamoyl-phosphate synthase large subunit: Smal_1812; carbamoyl-phosphate synthase small subunit: Smal_1811.
Step 2: Carbamoyl phosphate => N-Carbamoyl-L-aspartate. Carbamoyl phosphate + L-Aspartate <=> Orthophosphate + N-Carbamoyl-L-aspartate (R01397, EC 2.1.3.2). Catalysed by aspartate carbamoyltransferase catalytic subunit: Smal_0942.
Step 3: N-Carbamoyl-L-aspartate <=> (S)-Dihydroorotate. (S)-Dihydroorotate + H2O <=> N-Carbamoyl-L-aspartate (R01993, EC 3.5.2.3). Catalysed by dihydroorotase: Smal_2736.
Step 4: (S)-Dihydroorotate <=> Orotate. (S)-Dihydroorotate + Quinone <=> Orotate + Hydroquinone (R01868, EC 1.3.5.2). Catalysed by dihydroorotate dehydrogenase: Smal_1724.
Step 5: Orotate + 5-Phospho-alpha-D-ribose 1-diphosphate <=> Orotidine 5'-phosphate. Orotidine 5'-phosphate + Diphosphate <=> Orotate + 5-Phospho-alpha-D-ribose 1-diphosphate (R01870, EC 2.4.2.10). Catalysed by orotate phosphoribosyltransferase: Smal_0294.
Step 6: Orotidine 5'-phosphate => UMP. Orotidine 5'-phosphate <=> UMP + CO2 (R00965, EC 4.1.1.23). Catalysed by orotidine-5'-phosphate decarboxylase: Smal_0054.

Further reactions
  3-Oxopropanoate => 3-Hydroxypropanoate. 3-Hydroxypropanoate + NADP+ <=> 3-Oxopropanoate + NADPH + H+ (R09289, EC 1.1.1.-). Catalysed by 3-hydroxypropanoate dehydrogenase: Smal_0358.
  Uracil => UMP. UMP + Diphosphate <=> Uracil + 5-Phospho-alpha-D-ribose 1-diphosphate (R00966, EC 2.4.2.9). Catalysed by uracil phosphoribosyltransferase: Smal_1556.
  UMP => Uridine. UMP + H2O <=> Uridine + Orthophosphate (R00963, EC 3.1.3.5). Catalysed by 5'-nucleotidase: Smal_2603; 5'/3'-nucleotidase: Smal_1458.
  UMP => Uracil. UMP + H2O <=> Uracil + D-Ribose 5-phosphate (R12955, EC 3.2.2.10). Catalysed by pyrimidine/purine-5'-nucleotide nucleosidase: Smal_1377.
  dUMP => dUDP. ATP + dUMP <=> ADP + dUDP (R02098, EC 2.7.4.9). Catalysed by dTMP kinase: Smal_0877.
  dUMP => Deoxyuridine. dUMP + H2O <=> Deoxyuridine + Orthophosphate (R02102, EC 3.1.3.5). Catalysed by 5'-nucleotidase: Smal_2603; 5'/3'-nucleotidase: Smal_1458.
  Deoxyuridine => dUMP. ATP + Deoxyuridine <=> ADP + dUMP (R02099, EC 2.7.1.21). Catalysed by thymidine kinase: Smal_0047.
  dTMP => Thymidine. dTMP + H2O <=> Thymidine + Orthophosphate (R01569, EC 3.1.3.5). Catalysed by 5'-nucleotidase: Smal_2603; 5'/3'-nucleotidase: Smal_1458.
  Thymidine => dTMP. ATP + Thymidine <=> ADP + dTMP (R01567, EC 2.7.1.21). Catalysed by thymidine kinase: Smal_0047.
  dTMP => Thymine. dTMP + H2O <=> Thymine + 2-Deoxy-D-ribose 1-phosphate (R12956, EC 3.2.2.10). Catalysed by pyrimidine/purine-5'-nucleotide nucleosidase: Smal_1377.
  dTTP => dTMP. dTTP + H2O <=> dTMP + Diphosphate (R11323, EC 3.6.1.9, 3.6.1.-). Catalysed by nucleoside triphosphate diphosphatase: Smal_3078; nucleoside triphosphate pyrophosphatase: Smal_2901.
  UTP => UMP. UTP + H2O <=> UMP + Diphosphate (R00662, EC 3.6.1.9, 3.6.1.-). Catalysed by nucleoside triphosphate diphosphatase: Smal_3078; nucleoside triphosphate pyrophosphatase: Smal_2901; UTP pyrophosphatase: Smal_2949.
  CTP => CMP. CTP + H2O <=> CMP + Diphosphate (R00515, EC 3.6.1.9, 3.6.1.-). Catalysed by nucleoside triphosphate diphosphatase: Smal_3078; nucleoside triphosphate pyrophosphatase: Smal_2901.
  CMP => Cytosine. CMP + H2O <=> Cytosine + D-Ribose 5-phosphate (R00510, EC 3.2.2.10). Catalysed by pyrimidine/purine-5'-nucleotide nucleosidase: Smal_1377.
  Cytosine => Uracil. Cytosine + H2O <=> Uracil + Ammonia (R00974, EC 3.5.4.1). Catalysed by cytosine/creatinine deaminase: Smal_3461.
  CMP => Cytidine. CMP + H2O <=> Cytidine + Orthophosphate (R00511, EC 3.1.3.5). Catalysed by 5'-nucleotidase: Smal_2603; 5'/3'-nucleotidase: Smal_1458.
  CMP <=> CDP. ATP + CMP <=> ADP + CDP (R00512, EC 2.7.4.25). Catalysed by CMP/dCMP kinase: Smal_1645.
  dCMP => Deoxycytidine. dCMP + H2O <=> Deoxycytidine + Orthophosphate (R01664, EC 3.1.3.5). Catalysed by 5'-nucleotidase: Smal_2603; 5'/3'-nucleotidase: Smal_1458.
  dCMP <=> dCDP. ATP + dCMP <=> ADP + dCDP (R01665, EC 2.7.4.25). Catalysed by CMP/dCMP kinase: Smal_1645.
  2'-Deoxy-5-hydroxymethylcytidine-5'-diphosphate => 2'-Deoxy-5-hydroxymethylcytidine-5'-triphosphate. 2'-Deoxy-5-hydroxymethylcytidine-5'-diphosphate + ATP <=> 2'-Deoxy-5-hydroxymethylcytidine-5'-triphosphate + ADP (R00139, EC 2.7.4.6). Catalysed by nucleoside-diphosphate kinase: Smal_1656.
  dCTP => dUTP. dCTP + H2O <=> dUTP + Ammonia (R02325, EC 3.5.4.13). Catalysed by dCTP deaminase: Smal_2869.
  5-Methylcytosine => Thymine. 5-Methylcytosine + H2O <=> Thymine + Ammonia (R01411, EC 3.5.4.1). Catalysed by cytosine/creatinine deaminase: Smal_3461.
  3'-UMP => Uridine. 3'-UMP + H2O <=> Uridine + Orthophosphate (R01877, EC 3.1.3.6). Catalysed by 5'/3'-nucleotidase: Smal_1458.
  3'-CMP => Cytidine. 3'-CMP + H2O <=> Cytidine + Orthophosphate (R02370, EC 3.1.3.6). Catalysed by 5'/3'-nucleotidase: Smal_1458.

Compounds on the reference map, across all species
UDP; DNA; RNA; CMP; CTP; L-Glutamine; UTP; Urea; beta-Alanine; UMP; Uracil; CDP; 5-Phospho-alpha-D-ribose 1-diphosphate; Carbamoyl phosphate; Thymine; Thymidine; 3-Oxopropanoate; dCMP; Orotate; Uridine; (S)-Dihydroorotate; dTDP; dTMP; dUMP; Cytosine; Malonate; 5,6-Dihydrouracil; N-Carbamoyl-L-aspartate; dCTP; dTTP; dUTP; Cytidine; Deoxyuridine; 2-Deoxy-D-ribose 1-phosphate; dCDP; Barbiturate; Deoxycytidine; 3',5'-Cyclic CMP; 3-Hydroxypropanoate; Orotidine 5'-phosphate; Pseudouridine 5'-phosphate; (R)-3-Amino-2-methylpropanoate; dUDP; 3'-UMP; Carbamate; Pseudouridine; Methylmalonate; 2',3'-Cyclic CMP; 2',3'-Cyclic UMP; 5-Methylcytosine; 3-Ureidopropionate; 5-Hydroxymethyldeoxycytidylate; 5-Methylbarbiturate; 3'-CMP; P1,P4-Bis(5'-uridyl) tetraphosphate; 2'-Deoxy-5-hydroxymethylcytidine-5'-diphosphate; 2'-Deoxy-5-hydroxymethylcytidine-5'-triphosphate; 3-Oxo-3-ureidopropanoate; (Z)-3-Ureidoacrylate peracid; (Z)-3-Peroxyaminoacrylate; Aminoacrylate; Ureidoacrylate; 3-Oxo-3-ureidoisobutyrate; (R)-5,6-Dihydrothymine; (R)-3-Ureidoisobutyrate; 3',5'-Cyclic UMP

Modules complete in this genome
  Pyrimidine ribonucleotide biosynthesis, UMP => UDP/UTP,CDP/CTP (M00052)
  Deoxyribonucleotide biosynthesis, ADP/GDP/CDP/UDP => dATP/dGTP/dCTP/dUTP (M00053)
  Pyrimidine deoxyribonucleotide biosynthesis, UDP => dTTP (M00938)

Related pathways
  Pentose phosphate pathway; Arginine biosynthesis; Alanine, aspartate and glutamate metabolism; Valine, leucine and isoleucine degradation; beta-Alanine metabolism
